Murein Recycling in an organism or community that the file does not name
Subsystem of 793 (emmaatlls/git_repository_emma), a genome-scale metabolic model of an organism or community that the file does not name. It holds 36 reactions and 40 genes.
The model file names no subsystems; reactions are grouped by the subsystem or pathway that their identifiers have in BiGG, VMH, KEGG or MetaCyc, so a group may be only a fragment of its pathway.

reaction | equation | compartment | EC | gene rule | PMID
ALAALAD_1: D alanine D alanine dipeptidase | D-Alanyl-D-alanine + H2O → 2 D-Alanine | periplasm | 3.4.13.22 | COIDJP_03148 | -
LALGP: L-alanyl-gamma-L-glutamate peptidase | L-alanine-L-glutamate + H2O → L-Alanine + L-Glutamate | cytosol | 3.4.13.18 | COIDJP_01957 or COIDJP_04299 | -
MDDEP2pp: Murein D,D-endopeptidase (murein3px4p) (periplasm) | H2O + Two disacharide linked murein units, tripeptide crosslinked tetrapeptide (A2pm->D-ala) (middle of chain) → Two linked disacharide tetrapeptide and tripeptide murein units (uncrosslinked, middle of chain) | periplasm | - | COIDJP_00661 or COIDJP_00662 or COIDJP_00831 or COIDJP_03282 or COIDJP_03353 or COIDJP_05927 | -
MLTGY2pp: Murein lytic transglycosylase (murein4p3p) (periplasm) | Two linked disacharide tetrapeptide and tripeptide murein units (uncrosslinked, middle of chain) → N-Acetyl-D-glucosamine(anhydrous)N-Acetylmuramyl-tripeptide + N-Acetyl-D-glucosamine(anhydrous)N-Acetylmuramyl-tetrapeptide | periplasm | - | COIDJP_00512 or COIDJP_00881 or COIDJP_01451 or COIDJP_01939 or COIDJP_02959 or COIDJP_04290 or COIDJP_05756 or COIDJP_06066 or COIDJP_06073 | -
AGM3PApp: N-Acetyl-D-glucosamine(anhydrous)N-Acetylmuramyl-tripeptide amidase (periplasm) | N-Acetyl-D-glucosamine(anhydrous)N-Acetylmuramyl-tripeptide + H2O → L-alanine-D-glutamate-meso-2,6-diaminoheptanedioate + N-Acetyl-D-glucosamine(anhydrous)N-Acetylmuramic acid | periplasm | - | COIDJP_02342 or COIDJP_04443 or COIDJP_04822 | -
3PEPTabcpp: Tripeptide (LalaDgluMdap) transport via ABC system (periplasm) | L-alanine-D-glutamate-meso-2,6-diaminoheptanedioate [periplasm] + ATP [cytosol] + H2O [cytosol] → L-alanine-D-glutamate-meso-2,6-diaminoheptanedioate [cytosol] + ADP [cytosol] + H+ [cytosol] + Phosphate [cytosol] | several | - | COIDJP_00882 or COIDJP_01934 or COIDJP_01935 or COIDJP_01936 or COIDJP_01937 or (COIDJP_04339 and COIDJP_06300) | -
UM3PL: UDP-N-acetylmuramate:L-alanyl-gamma-D-glutamyl-meso-diaminopimelate ligase | L-alanine-D-glutamate-meso-2,6-diaminoheptanedioate + ATP + UDP-N-acetylmuramate → ADP + H+ + Phosphate + UDP-N-acetylmuramoyl-L-alanyl-D-gamma-glutamyl-meso-2,6-diaminopimelate | cytosol | - | COIDJP_06048 | -
AGMt2pp: GlcNAc-anhMurNAc transport in via proton symport (periplasm) | N-Acetyl-D-glucosamine(anhydrous)N-Acetylmuramic acid [periplasm] + H+ [periplasm] → N-Acetyl-D-glucosamine(anhydrous)N-Acetylmuramic acid [cytosol] + H+ [cytosol] | several | - | COIDJP_04042 | -
AGMH: N-Acetyl-D-glucosamine(anhydrous)N-Acetylmuramyl beta -1,4-N-acetylglucosaminidase | N-Acetyl-D-glucosamine(anhydrous)N-Acetylmuramic acid + H2O → N-Acetyl-D-glucosamine + 1,6-anhydrous-N-Acetylmuramate | cytosol | - | COIDJP_00894 | -
ACGAMK: N-acetylglucosamine kinase | N-Acetyl-D-glucosamine + ATP → N-Acetyl-D-glucosamine 6-phosphate + ADP + H+ | cytosol | 2.7.1.59 | - | -
ANHMK: 1,6-anhydrous-N-Acetylmuramate kinase | 1,6-anhydrous-N-Acetylmuramate + ATP + H2O → N-acetylmuramate 6-phosphate + ADP + H+ | cytosol | - | COIDJP_05926 | -
AGM3Pt2pp: GlcNAc-anhMurNAc tripeptide transport in via proton symport (periplasm) | N-Acetyl-D-glucosamine(anhydrous)N-Acetylmuramyl-tripeptide [periplasm] + H+ [periplasm] → N-Acetyl-D-glucosamine(anhydrous)N-Acetylmuramyl-tripeptide [cytosol] + H+ [cytosol] | several | - | COIDJP_04042 | -
AGM3PA: N-Acetyl-D-glucosamine(anhydrous)N-Acetylmuramyl-tripeptide amidase | N-Acetyl-D-glucosamine(anhydrous)N-Acetylmuramyl-tripeptide + H2O → L-alanine-D-glutamate-meso-2,6-diaminoheptanedioate + N-Acetyl-D-glucosamine(anhydrous)N-Acetylmuramic acid | cytosol | - | COIDJP_04554 | -
AGM3PH: N-Acetyl-D-glucosamine(anhydrous)N-Acetylmuramyl-tripeptide beta -1,4-N-acetylglucosaminidase | N-Acetyl-D-glucosamine(anhydrous)N-Acetylmuramyl-tripeptide + H2O → N-Acetyl-D-glucosamine + 1,6-anhydrous-N-Acetylmuramyl-tripeptide | cytosol | - | COIDJP_00894 | -
AM3PA: Anhydrous-N-Acetylmuramyl-tripeptide amidase | 1,6-anhydrous-N-Acetylmuramyl-tripeptide + H2O → L-alanine-D-glutamate-meso-2,6-diaminoheptanedioate + 1,6-anhydrous-N-Acetylmuramate | cytosol | - | COIDJP_04554 | -
AGM4PApp: N-Acetyl-D-glucosamine(anhydrous)N-Acetylmuramyl-tetrapeptide amidase (periplasm) | N-Acetyl-D-glucosamine(anhydrous)N-Acetylmuramyl-tetrapeptide + H2O → L-alanine-D-glutamate-meso-2,6-diaminoheptanedioate-D-alanine + N-Acetyl-D-glucosamine(anhydrous)N-Acetylmuramic acid | periplasm | - | COIDJP_02342 or COIDJP_04443 or COIDJP_04822 | -
4PCPpp: Tetrapeptide L,D-carboxypeptidase (periplasm) | L-alanine-D-glutamate-meso-2,6-diaminoheptanedioate-D-alanine + H2O → L-alanine-D-glutamate-meso-2,6-diaminoheptanedioate + D-Alanine | periplasm | - | COIDJP_00661 | -
4PEPTabcpp: Tetrapeptide (LalaDgluMdapDala) transport via ABC system (periplasm) | L-alanine-D-glutamate-meso-2,6-diaminoheptanedioate-D-alanine [periplasm] + ATP [cytosol] + H2O [cytosol] → L-alanine-D-glutamate-meso-2,6-diaminoheptanedioate-D-alanine [cytosol] + ADP [cytosol] + H+ [cytosol] + Phosphate [cytosol] | several | - | COIDJP_00882 or COIDJP_01934 or COIDJP_01935 or COIDJP_01936 or COIDJP_01937 or (COIDJP_04339 and COIDJP_06300) | -
4PCP: Tetrapeptide L,D-carboxypeptidase | L-alanine-D-glutamate-meso-2,6-diaminoheptanedioate-D-alanine + H2O → L-alanine-D-glutamate-meso-2,6-diaminoheptanedioate + D-Alanine | cytosol | - | COIDJP_06072 | -
UM4PL: UDP-N-acetylmuramate:L-alanyl-gamma-D-glutamyl-meso-diaminopimelate-D-alanine ligase | L-alanine-D-glutamate-meso-2,6-diaminoheptanedioate-D-alanine + ATP + UDP-N-acetylmuramate → ADP + H+ + Phosphate + UDP-N-acetylmuramoyl-L-alanyl-D-gamma-glutamyl-meso-2,6-diaminopimelate-D-alanine | cytosol | - | COIDJP_06048 | -
UM4PCP: UDP-N-acetylmuramoyl-L-alanyl-D-gamma-glutamyl-meso-2,6-diaminopimelate-D-alanine L,D-carboxypeptidase | H2O + UDP-N-acetylmuramoyl-L-alanyl-D-gamma-glutamyl-meso-2,6-diaminopimelate-D-alanine → D-Alanine + UDP-N-acetylmuramoyl-L-alanyl-D-gamma-glutamyl-meso-2,6-diaminopimelate | cytosol | - | COIDJP_06072 | -
AGM4PCPpp: N-Acetyl-D-glucosamine(anhydrous)N-Acetylmuramyl-tetrapeptide L,D-carboxypeptidase (periplasmic) | N-Acetyl-D-glucosamine(anhydrous)N-Acetylmuramyl-tetrapeptide + H2O → D-Alanine + N-Acetyl-D-glucosamine(anhydrous)N-Acetylmuramyl-tripeptide | periplasm | - | COIDJP_00661 | -
AGM4Pt2pp: GlcNAc-anhMurNAc tetrapeptide transport in via proton symport (periplasm) | N-Acetyl-D-glucosamine(anhydrous)N-Acetylmuramyl-tetrapeptide [periplasm] + H+ [periplasm] → N-Acetyl-D-glucosamine(anhydrous)N-Acetylmuramyl-tetrapeptide [cytosol] + H+ [cytosol] | several | - | COIDJP_04042 | -
AGM4PA: N-Acetyl-D-glucosamine(anhydrous)N-Acetylmuramyl-tetrapeptide amidase | N-Acetyl-D-glucosamine(anhydrous)N-Acetylmuramyl-tetrapeptide + H2O → L-alanine-D-glutamate-meso-2,6-diaminoheptanedioate-D-alanine + N-Acetyl-D-glucosamine(anhydrous)N-Acetylmuramic acid | cytosol | - | COIDJP_04554 | -
AGM4PCP: N-Acetyl-D-glucosamine(anhydrous)N-Acetylmuramyl-tetrapeptide L,D-carboxypeptidase | N-Acetyl-D-glucosamine(anhydrous)N-Acetylmuramyl-tetrapeptide + H2O → D-Alanine + N-Acetyl-D-glucosamine(anhydrous)N-Acetylmuramyl-tripeptide | cytosol | - | COIDJP_06072 | -
AGM4PH: N-Acetyl-D-glucosamine(anhydrous)N-Acetylmuramyl-tetrapeptide beta -1,4-N-acetylglucosaminidase | N-Acetyl-D-glucosamine(anhydrous)N-Acetylmuramyl-tetrapeptide + H2O → N-Acetyl-D-glucosamine + 1,6-anhydrous-N-Acetylmuramyl-tetrapeptide | cytosol | - | COIDJP_00894 | -
AM4PA: Anhydrous-N-Acetylmuramyl-tetrapeptide amidase | 1,6-anhydrous-N-Acetylmuramyl-tetrapeptide + H2O → L-alanine-D-glutamate-meso-2,6-diaminoheptanedioate-D-alanine + 1,6-anhydrous-N-Acetylmuramate | cytosol | - | COIDJP_04554 | -
AM4PCP: Anhydrous-N-Acetylmuramyl-tetrapeptide L,D-carboxypeptidase | 1,6-anhydrous-N-Acetylmuramyl-tetrapeptide + H2O → D-Alanine + 1,6-anhydrous-N-Acetylmuramyl-tripeptide | cytosol | - | COIDJP_06072 | -
MDDEP3pp: Murein D,D-endopeptidase (murein5px4p) (periplasm) | H2O + Two disacharide linked murein units, pentapeptide crosslinked tetrapeptide (A2pm->D-ala) (middle of chain) → Two linked disacharide pentapeptide and tetrapeptide murein units (uncrosslinked, middle of chain) | periplasm | - | COIDJP_00661 or COIDJP_00662 or COIDJP_00831 or COIDJP_03282 or COIDJP_03353 or COIDJP_05927 | -
MDDEP4pp: Murein D,D-endopeptidase (murein4px4px4p) (periplasm) | H2O + Three disacharide linked murein units (tetrapeptide crosslinked tetrapeptide (A2pm->D-ala) & tetrapeptide corsslinked tetrapeptide (A2pm->D-ala)) (middle of chain) → Three disacharide linked murein units (tetrapeptide crosslinked tetrapeptide (A2pm->D-ala), one uncrosslinked tetrapaptide) (middle of chain) | periplasm | - | COIDJP_00661 or COIDJP_00662 or COIDJP_00831 or COIDJP_03282 or COIDJP_03353 or COIDJP_05927 | -
MLTGY4pp: Murein lytic transglycosylase (murein4px4p4p) (periplasm) | Three disacharide linked murein units (tetrapeptide crosslinked tetrapeptide (A2pm->D-ala), one uncrosslinked tetrapaptide) (middle of chain) → N-Acetyl-D-glucosamine(anhydrous)N-Acetylmuramyl-tetrapeptide + Two disacharide linked murein units, tetrapeptide corsslinked tetrapeptide (A2pm->D-ala) (middle of chain) | periplasm | - | COIDJP_00512 or COIDJP_00881 or COIDJP_01451 or COIDJP_01939 or COIDJP_02959 or COIDJP_04290 or COIDJP_05756 or COIDJP_06066 or COIDJP_06073 | -
MDDEP1pp: Murein D,D-endopeptidase (murein4px4p) (periplasm) | H2O + Two disacharide linked murein units, tetrapeptide corsslinked tetrapeptide (A2pm->D-ala) (middle of chain) → Two linked disacharide tetrapeptide murein units (uncrosslinked, middle of chain) | periplasm | - | COIDJP_00661 or COIDJP_00662 or COIDJP_00831 or COIDJP_03282 or COIDJP_03353 or COIDJP_05927 | -
MLTGY1pp: Murein lytic transglycosylase (murein4p4p) (periplasm) | Two linked disacharide tetrapeptide murein units (uncrosslinked, middle of chain) → 2 N-Acetyl-D-glucosamine(anhydrous)N-Acetylmuramyl-tetrapeptide | periplasm | - | COIDJP_00512 or COIDJP_00881 or COIDJP_01451 or COIDJP_01939 or COIDJP_02959 or COIDJP_04290 or COIDJP_05756 or COIDJP_06066 or COIDJP_06073 | -
MLDEP1pp: Murein L,D-endopeptidase (murein3px3p) (periplasm) | H2O + Two disacharide linked murein units, tripeptide crosslinked tripeptide (A2pm->A2pm) (middle of chain) → Two linked disacharide tripeptide murein units (uncrosslinked, middle of chain) | periplasm | - | COIDJP_00502 or COIDJP_04304 or COIDJP_05033 or COIDJP_05683 or COIDJP_05684 or COIDJP_06362 | -
MLTGY3pp: Murein lytic transglycosylase (murein3p3p) (periplasm) | Two linked disacharide tripeptide murein units (uncrosslinked, middle of chain) → 2 N-Acetyl-D-glucosamine(anhydrous)N-Acetylmuramyl-tripeptide | periplasm | - | COIDJP_00512 or COIDJP_00881 or COIDJP_01451 or COIDJP_01939 or COIDJP_02959 or COIDJP_04290 or COIDJP_05756 or COIDJP_06066 or COIDJP_06073 | -
MLDEP2pp: Murein L,D-endopeptidase (murein5px3p) (periplasm) | H2O + Two disacharide linked murein units, pentapeptide corsslinked tripeptide (A2pm->A2pm) (middle of chain) → Two linked disacharide pentapeptide and tripeptide murein units (uncrosslinked, middle of chain) | periplasm | - | COIDJP_00502 or COIDJP_04304 or COIDJP_05033 or COIDJP_05683 or COIDJP_05684 or COIDJP_06362 | -

Genes: COIDJP_00882, COIDJP_01934, COIDJP_01935, COIDJP_01936, COIDJP_01937, COIDJP_04339, COIDJP_06300, COIDJP_06072, COIDJP_00661, COIDJP_04554, COIDJP_02342, COIDJP_04443, COIDJP_04822, COIDJP_00894, COIDJP_04042, COIDJP_03148, COIDJP_05926, COIDJP_01957, COIDJP_04299, COIDJP_00662, COIDJP_00831, COIDJP_03282, COIDJP_03353, COIDJP_05927, COIDJP_00502, COIDJP_04304, COIDJP_05033, COIDJP_05683, COIDJP_05684, COIDJP_06362, COIDJP_00512, COIDJP_00881, COIDJP_01451, COIDJP_01939, COIDJP_02959, COIDJP_04290, COIDJP_05756, COIDJP_06066, COIDJP_06073, COIDJP_06048